AGORA2 Salmonella enterica subsp enterica serovar Gallinarum str 9184: Exchange/demand reaction
Organism: Salmonella enterica subsp enterica serovar Gallinarum str 9184
229 reactions and 110 genes.

1. Demand for ATP, Cytosolic
   ATP + H2O -> ADP + H+ + phosphate  (cytosol)
   MetaNetX MNXR892

2. DNA replication
   -> DNA replication  (cytosol)
   Genes: (SEEG9184_RS00020 or WP_000072047.1) and SEEG9184_RS04900 and SEEG9184_RS03580 and (SEEG9184_RS13720 or WP_000513585.1) and unknown gene and SEEG9184_RS08250 and unknown genes and SEEG9184_RS04935 and (SEEG9184_RS00005 or WP_000059088.1) and unknown genes and SEEG9184_RS10995 and (WP_001281271.1 or SEEG9184_RS09085) and SEEG9184_RS18345 and unknown gene and SEEG9184_RS17540 and SEEG9184_RS22665 and SEEG9184_RS19710 and unknown gene and SEEG9184_RS00010 and (WP_000918865.1 or SEEG9184_RS04740) and unknown gene

3. Protein biosynthesis
   -> Protein biosynthesis  (cytosol)
   Genes: SEEG9184_RS00945 and SEEG9184_RS02055 and SEEG9184_RS23210 and SEEG9184_RS02085 and SEEG9184_RS04280 and SEEG9184_RS02115 and SEEG9184_RS02190 and SEEG9184_RS04055 and SEEG9184_RS02180 and SEEG9184_RS02360 and SEEG9184_RS02095 and SEEG9184_RS16295 and SEEG9184_RS02175 and unknown gene and SEEG9184_RS11735 and SEEG9184_RS02105 and SEEG9184_RS02075 and SEEG9184_RS18075 and SEEG9184_RS21960 and (SEEG9184_RS18420 or SEEG9184_RS02165) and SEEG9184_RS21625 and SEEG9184_RS04385 and SEEG9184_RS11745 and SEEG9184_RS02100 and SEEG9184_RS02125 and (SEEG9184_RS18425 or SEEG9184_RS03075) and SEEG9184_RS02130 and SEEG9184_RS02090 and SEEG9184_RS02080 and SEEG9184_RS04745 and SEEG9184_RS02145 and SEEG9184_RS04275 and SEEG9184_RS02070 and SEEG9184_RS07195 and SEEG9184_RS19685 and SEEG9184_RS02060 and SEEG9184_RS15055 and SEEG9184_RS11730 and SEEG9184_RS07720 and SEEG9184_RS02065 and SEEG9184_RS12310 and SEEG9184_RS05670 and SEEG9184_RS02170 and SEEG9184_RS17530 and SEEG9184_RS10945 and SEEG9184_RS02135 and SEEG9184_RS00565 and SEEG9184_RS02010 and SEEG9184_RS04060 and (SEEG9184_RS21390 or SEEG9184_RS01845) and SEEG9184_RS02140 and SEEG9184_RS02110 and SEEG9184_RS02155 and unknown gene and SEEG9184_RS00950 and SEEG9184_RS11750 and SEEG9184_RS19795 and SEEG9184_RS02350 and unknown gene and SEEG9184_RS21975 and SEEG9184_RS20715 and SEEG9184_RS11720 and SEEG9184_RS21965 and SEEG9184_RS08310 and SEEG9184_RS09670 and SEEG9184_RS06765 and SEEG9184_RS02150 and SEEG9184_RS02365 and unknown gene and SEEG9184_RS02005 and (SEEG9184_RS02225 or WP_001285172.1) and SEEG9184_RS07210 and SEEG9184_RS16115 and SEEG9184_RS00560 and SEEG9184_RS20700 and SEEG9184_RS02120 and SEEG9184_RS15015

4. RNA transcription
   -> RNA transcription  (cytosol)
   Genes: (SEEG9184_RS04735 or WP_001120158.1) and SEEG9184_RS07410 and unknown gene and (SEEG9184_RS04365 or WP_001031035.1) and SEEG9184_RS08530 and SEEG9184_RS02185 and (SEEG9184_RS23205 or WP_000239725.1) and SEEG9184_RS02370 and SEEG9184_RS04775 and unknown gene and SEEG9184_RS07205 and unknown gene and SEEG9184_RS02375

Boundary reactions, cytosol, leaves the system: 4-Hydroxy-benzyl alcohol; 5-deoxyribose; 5-Methylthio-D-ribose; S-Adenosyl-4-methylthio-2-oxobutanoate; Hydroquinone; Sodium; Biotin; 5-Deoxyadenosine; [ThiS protein].

Boundary reactions, cytosol, both ways: 4,5-dihydroxy-2,3-pentanedione; Produced biomass; Peptidoglycan polymer (n-1 subunits); 5,6-Dimethylbenzimidazole; Sulfur; Thiocarboxy-[ThiS protein].

Boundary reactions, extracellular space, both ways: (S)-propane-1,2-diol; 1,5-Diaminopentane; 2-Dehydro-3-deoxy-D-gluconate; 2-Demethylmenaquinone 8; (3,4-dihydroxyphenyl)acetate; L-dopa; 3-Hydroxyphenylacetate; 4-Aminobutanoate; (4-hydroxyphenyl)acetaldehyde; 5-Aminosalicylic Acid (Mesalamine); 5-Fluorouracil; 7-Aminoclonazepam; chenodeoxycholate; Acetate; N-Acetyl-5-Aminosalicylic Acid; Acetaldehyde; N-acetyl-D-glucosamine; N-Acetylisoniazid; N-acetylneuraminate; Adenine; Adenosine; Adenosylcobalamin; 2-Oxoglutarate; D-alanine; L-alanine; L-alanyl-L-aspartate; L-alanyl-L-glutamine; L-alanyl-L-glutamate; L-alanylglycine; L-alanyl-L-histidine; L-alanyl-L-leucine; L-alanyl-L-threonine; Allantoin; 7-Amino Nitrozepam; D-Arabinose; L-arabinose; Arabinotriose; Arbutin; L-arginine; L-aspartate; benzoate; Benzamide; calcium(2+); Cob(I)alamin; Cob(II)alamin; Cadmium; L-cysteinylglycine; Chloramphenicol; Cholate; Citrate; Chloride; Carbon dioxide; Co2+; L-Carnitine; cytosine; crotonobetaine; Cu2+; L-cysteine; Cytidine; Clonazepam; 2-deoxyadenosine; deoxycholic acid; Deoxycytidine; Gemcitabine; 2,2-Difluorodeoxyuridine; glycochenodeoxycholate; Deoxyguanosine; 5,6-Dihydro-5-fluorouracil; Deoxyinosine; Dimethyl sulfide; Dimethyl sulfoxide; Dopamine; 2-deoxy-D-ribose; Deoxyuridine; Ethanolamine; Ethanol; 5-Fluorocytosine; Fe2+; Fe3+; Ferrichrome; Formate; D-Fructose; L-Fucose 1-phosphate; L-fucose; Fumarate; D-Glucose 6-phosphate; D-Galactose; D-Galactarate; D-Galactonate; galactitol; D-Galacturonate; D-Glucosamine; gamma-butyrobetaine; glycolaldehyde; glycocholate; D-glucose; D-gluconate; D-glucarate(2-); D-glucuronate; L-glutamine; L-glutamate; Glycine; Glycyl-L-asparagine; Glycyl-L-aspartate; glycine betaine; Glycerol; Glycerol 3-phosphate; Gly-Cys; Glycyl-L-glutamine; Glycyl-L-glutamate; Glycylleucine; Glycyl-L-methionine; Glycylphenylalanine; Glycylproline; Glycyl-L-tyrosine; Guanosine; proton; Water; Hydrogen sulfide; Hexadecanoate (n-C16:0); Hg2+; L-histidine; Hypoxanthine; L-Idonate; L-isoleucine; Inosine; Isoniazid; potassium; D-lactate; L-lactate; L-leucine; L-lysine; L-malate; Maltose; Maltohexaose; maltotriose; D-Mannose; D-Mannose 6-phosphate; mannotriose (beta-1,4); Melibiose; methanol; D-Methionine; L-methionine; L-methionyl-L-alanine; L-methionine-R-sulfoxide; L-Methionine Sulfoxide; magnesium; Mn2+; D-Mannitol; Menaquinone 8.

Boundary reactions, extracellular space, both ways: Sodium; Nitrosochloramphenicol; Ammonium; nickel; NMN; Nitrite; Nitrate; Nitrazepam, Benzalin, Neozepam; O2; Oxaloacetate; octadecanoate (n-C18:0); Ornithine; oxalate(2-); Lead; p-Cresol; L-phenylalanine; Protoheme; hydrogenphosphate; Pimelate; (R)-Pantothenate; Propionate; Diphosphate; Phenylpropanoate; L-proline; Putrescine; Pyruvate; D-ribose; L-Rhamnose; Salicin; D-glucitol; selenate; selenite; D-serine; L-serine; Siroheme; sulfate; Spermidine; Succinate; Sucrose; Taurine; taurocholate; taurochenodeoxycholate; Taurodeoxycholic acid; Thiamin; L-threonine; Thymidine; trimethylamine; Trimethylamine N-oxide; Trehalose; L-tryptophan; thiosulfate(2-); tetradecanoate (n-C14:0); L-tyrosine; uracil; Uridine; L-valine; Xanthine; xanthosine; aldehydo-D-xylose; Zinc.